modelPP_PH20 (edkerk/pcSecYeastSpecies): Reactions with no subsystem (part 62 of 115)
Organism: Komagataella phaffii GS115
18090 reactions and 849 genes.

12570. PAS_chr2-2_0230_OG_M1_M8_COPII_TransM_ERGL1B_sec_Sec12p_Sar1p_Shl23p_Lst1p_Bet1p_Bos1p_complex Pre budding complex forming for soluble proteins
   H2O + GTP + PAS_chr2-2_0230_OG_M1_M8 -> Phosphate + H+ + GDP + PAS_chr2-2_0230_OG_M1_M8_COP_coated  (endoplasmic reticulum)

12571. PAS chr2-2 0230 OG M1 M9 ERAD misfold sec Kar2p complex
   25 ATP + 25 H2O + PAS_chr2-2_0230_OG_M1_M9 -> 25 ADP + 25 Phosphate + 25 H+ + PAS_chr2-2_0230_OG_M1_M9_misf  (endoplasmic reticulum)

12572. PAS chr2-2 0230 OG M1 M9 ERAD2B
   PAS_chr2-2_0230_OG_M1_M9_misf -> PAS_chr2-2_0230_OG_M1_M9_misf_G1  (endoplasmic reticulum)

12573. PAS_chr2-2_0230_OG_M1_M9_ER demanosylation_s_ERAD3A_sec_Mns1p_complex
   2 H2O + PAS_chr2-2_0230_OG_M1_M9_misf_G1 -> 2 D-Mannose + PAS_chr2-2_0230_OG_M1_M9_misf_G2  (endoplasmic reticulum)

12574. PAS_chr2-2_0230_OG_M1_M9_ERNG_FL_NG_Htm1p_Pdi1P complex ER demanosylation
   2 H2O + PAS_chr2-2_0230_OG_M1_M9_misf_G2 -> 2 D-Mannose + PAS_chr2-2_0230_OG_M1_M9_misf_G3  (endoplasmic reticulum)

12575. PAS chr2-2 0230 OG M1 M9 GPImisfoldII
   PAS_chr2-2_0230_OG_M1_M9_misf_G3 -> PAS_chr2-2_0230_OG_M1_M9_misf_G4  (endoplasmic reticulum)

12576. PAS chr2-2 0230 OG M1 M9 sec Ubc6p Ubc7p Hrd1p Hrd3p Der1p complex
   PAS_chr2-2_0230_OG_M1_M9_misf_G4 -> PAS_chr2-2_0230_OG_M1_M9_misf_G5  (endoplasmic reticulum)

12577. PAS chr2-2 0230 OG M1 M9 ERADM2 sec Ubc6p Ubc7p Doa10p complex
   PAS_chr2-2_0230_OG_M1_M9_misf_G4 -> PAS_chr2-2_0230_OG_M1_M9_misf_G5  (endoplasmic reticulum)

12578. PAS chr2-2 0230 OG M1 M9 cycle accumulation
   PAS_chr2-2_0230_OG_M1_M9_misf -> PAS_chr2-2_0230_OG_M1_M9_misf2  (endoplasmic reticulum)

12579. PAS chr2-2 0230 OG M1 M9 cycle accumulation sec acc kar2p complex
   250 ATP + 250 H2O + PAS_chr2-2_0230_OG_M1_M9_misf2 -> 250 ADP + 250 Phosphate + 250 H+ + PAS_chr2-2_0230_OG_M1_M9_misfolding_acc  (endoplasmic reticulum)

12580. PAS_chr2-2_0238 folding into c
   PAS_chr2-2_0238_peptide -> PAS_chr2-2_0238_folding  (cytoplasm)

12581. PAS_chr2-2_0238 Misfolding
   PAS_chr2-2_0238_folding -> PAS_chr2-2_0238_misfolding  (cytoplasm)

12582. PAS_chr2-2_0238 Misfolding
   PAS_chr2-2_0238_misfolding -> PAS_chr2-2_0238_subunit  (cytoplasm)

12583. r_PAS_chr2-2_0238_subunit_degradation
   925 H2O + 925 ATP + PAS_chr2-2_0238_subunit -> 925 H+ + 925 Phosphate + 34 L-Glutamine + 64 L-Glutamate + 925 ADP + 14 L-Methionine + 38 L-Serine + 38 L-Alanine + 43 L-Aspartate + 44 Glycine + 29 L-Asparagine + 42 L-Arginine + 13 L-Tryptophan + 44 L-Phenylalanine + 58 L-Lysine + 22 L-Tyrosine + 30 L-Threonine + 10 L-Cysteine + 64 L-Leucine + 16 L-Histidine + 38 L-Valine + 31 L-Proline + 41 L-Isoleucine  (cytoplasm)

12584. PAS_chr2-2_0252_Post_translation_PSTA_sec_RAC_complex
   PAS_chr2-2_0252_peptide -> PAS_chr2-2_0252_translocate_1  (cytoplasm)

12585. PAS_chr2-2_0252_Post_translation_PSTA_sec_Ssa1_Ydj1_Snl1_complex
   H2O + ATP + PAS_chr2-2_0252_translocate_1 -> H+ + Phosphate + ADP + PAS_chr2-2_0252_translocate_2  (cytoplasm)

12586. PAS_chr2-2_0252_Post_translation_PSTA_sec_SEC61SEC63C_complex
   PAS_chr2-2_0252_translocate_2 -> PAS_chr2-2_0252_translocate_3  (cytoplasm)

12587. PAS_chr2-2_0266_Post_translation_PSTA_sec_RAC_complex
   PAS_chr2-2_0266_peptide -> PAS_chr2-2_0266_translocate_1  (cytoplasm)

12588. PAS_chr2-2_0266_Post_translation_PSTA_sec_Ssa1_Ydj1_Snl1_complex
   H2O + ATP + PAS_chr2-2_0266_translocate_1 -> H+ + Phosphate + ADP + PAS_chr2-2_0266_translocate_2  (cytoplasm)

12589. PAS_chr2-2_0266_Post_translation_PSTA_sec_SEC61SEC63C_complex
   PAS_chr2-2_0266_translocate_2 -> PAS_chr2-2_0266_translocate_3  (cytoplasm)

12590. PAS_chr2-2_0267 folding into c
   PAS_chr2-2_0267_peptide -> PAS_chr2-2_0267_folding  (cytoplasm)

12591. PAS_chr2-2_0267 Misfolding
   PAS_chr2-2_0267_folding -> PAS_chr2-2_0267_misfolding  (cytoplasm)

12592. PAS_chr2-2_0267 Misfolding
   PAS_chr2-2_0267_misfolding -> PAS_chr2-2_0267_subunit  (cytoplasm)

12593. r_PAS_chr2-2_0267_subunit_degradation
   548 H2O + 548 ATP + PAS_chr2-2_0267_subunit -> 548 H+ + 548 Phosphate + 14 L-Glutamine + 28 L-Glutamate + 548 ADP + 14 L-Methionine + 24 L-Serine + 45 L-Alanine + 23 L-Aspartate + 40 Glycine + 23 L-Asparagine + 16 L-Arginine + 11 L-Phenylalanine + 30 L-Lysine + 6 L-Tyrosine + 18 L-Threonine + 7 L-Cysteine + 32 L-Leucine + 5 L-Histidine + 38 L-Valine + 24 L-Proline + 25 L-Isoleucine  (cytoplasm)

12594. PAS_chr2-2_0286_Post_translation_PSTA_sec_RAC_complex
   PAS_chr2-2_0286_peptide -> PAS_chr2-2_0286_translocate_1  (cytoplasm)

12595. PAS_chr2-2_0286_Post_translation_PSTA_sec_Ssa1_Ydj1_Snl1_complex
   H2O + ATP + PAS_chr2-2_0286_translocate_1 -> H+ + Phosphate + ADP + PAS_chr2-2_0286_translocate_2  (cytoplasm)

12596. PAS_chr2-2_0286_Post_translation_PSTA_sec_SEC61SEC63C_complex
   PAS_chr2-2_0286_translocate_2 -> PAS_chr2-2_0286_translocate_3  (cytoplasm)

12597. PAS_chr2-2_0286_ERNG_NG_OSTC_complex ER N-glycosylation
   (Glc)3(GlcNAc)2(Man)9(PP-Dol)1 + PAS_chr2-2_0286 -> Dolichyl phosphate + PAS_chr2-2_0286_G3M9  (endoplasmic reticulum)

12598. PAS_chr2-2_0286_ERNG_FLI_NG_Cwh41p_complex ER Glycan trimming I
   H2O + PAS_chr2-2_0286_G3M9 -> D-Glucose + PAS_chr2-2_0286_G2M9  (endoplasmic reticulum)

12599. PAS_chr2-2_0286_ERNG_FLII_NG_Rot2p_complex ER Glycan trimming II
   H2O + PAS_chr2-2_0286_G2M9 -> D-Glucose + PAS_chr2-2_0286_G1M9  (endoplasmic reticulum)

12600. PAS_chr2-2_0286_ERNG_FLIII_NG_Rot2p_complex ER Glycan trimming III
   H2O + PAS_chr2-2_0286_G1M9 -> D-Glucose + PAS_chr2-2_0286_M9  (endoplasmic reticulum)

12601. PAS_chr2-2_0286_ERNG_FLIV_NG_Mns1p_complex ER demanosylation I
   H2O + PAS_chr2-2_0286_M9 -> D-Mannose + PAS_chr2-2_0286_M8  (endoplasmic reticulum)

12602. PAS_chr2-2_0286_M8_s_COPII_normal_ERGL1A_sec_Sec12p_Sar1p_Sec23p_Sec24p_Erv29p_Bet1p_Bos1p_complex Pre budding complex forming for soluble proteins
   H2O + GTP + PAS_chr2-2_0286_M8 -> Phosphate + H+ + GDP + PAS_chr2-2_0286_M8_COP_coated  (endoplasmic reticulum)

12603. PAS_chr2-2_0286_M8_s_COPII_normal_ERGL1A_sec_Sec12p_Sar1p_Shl23p_Lst1p_Erv29p_Bet1p_Bos1p_complex Pre budding complex forming for soluble proteins
   H2O + GTP + PAS_chr2-2_0286_M8 -> Phosphate + H+ + GDP + PAS_chr2-2_0286_M8_COP_coated  (endoplasmic reticulum)

12604. PAS chr2-2 0286 M9 ERAD misfold sec Kar2p complex
   19 ATP + 19 H2O + PAS_chr2-2_0286_M9 -> 19 ADP + 19 Phosphate + 19 H+ + PAS_chr2-2_0286_M9_misf  (endoplasmic reticulum)

12605. PAS chr2-2 0286 M9 ERAD2B
   PAS_chr2-2_0286_M9_misf -> PAS_chr2-2_0286_M9_misf_G1  (endoplasmic reticulum)

12606. PAS_chr2-2_0286_M9_ER demanosylation_s_ERAD3A_sec_Mns1p_complex
   H2O + PAS_chr2-2_0286_M9_misf_G1 -> D-Mannose + PAS_chr2-2_0286_M9_misf_G2  (endoplasmic reticulum)

12607. PAS_chr2-2_0286_M9_ERNG_FL_NG_Htm1p_Pdi1P complex ER demanosylation
   H2O + PAS_chr2-2_0286_M9_misf_G2 -> D-Mannose + PAS_chr2-2_0286_M9_misf_G3  (endoplasmic reticulum)

12608. PAS chr2-2 0286 M9 GPImisfoldII
   PAS_chr2-2_0286_M9_misf_G3 -> PAS_chr2-2_0286_M9_misf_G4  (endoplasmic reticulum)

12609. PAS_chr2-2_0286_M9_Survaliancecplx formation of misfoled protein_Yos9p_Hrd3p_Hrd1p_Usa1p_Der1p
   PAS_chr2-2_0286_M9_misf_G4 -> PAS_chr2-2_0286_M9_misf_G5  (endoplasmic reticulum)

12610. PAS chr2-2 0286 M9 cycle accumulation
   PAS_chr2-2_0286_M9_misf -> PAS_chr2-2_0286_M9_misf2  (endoplasmic reticulum)

12611. PAS chr2-2 0286 M9 cycle accumulation sec acc kar2p complex
   190 ATP + 190 H2O + PAS_chr2-2_0286_M9_misf2 -> 190 ADP + 190 Phosphate + 190 H+ + PAS_chr2-2_0286_M9_misfolding_acc  (endoplasmic reticulum)

12612. PAS_chr2-2_0288 folding into c
   PAS_chr2-2_0288_peptide -> PAS_chr2-2_0288_folding  (cytoplasm)

12613. PAS_chr2-2_0288 Misfolding
   PAS_chr2-2_0288_folding -> PAS_chr2-2_0288_misfolding  (cytoplasm)

12614. PAS_chr2-2_0288 Misfolding
   PAS_chr2-2_0288_misfolding -> PAS_chr2-2_0288_subunit  (cytoplasm)

12615. r_PAS_chr2-2_0288_subunit_degradation
   425 H2O + 425 ATP + PAS_chr2-2_0288_subunit -> 425 H+ + 425 Phosphate + 5 L-Glutamine + 21 L-Glutamate + 425 ADP + 8 L-Methionine + 19 L-Serine + 33 L-Alanine + 21 L-Aspartate + 28 Glycine + 14 L-Asparagine + 10 L-Arginine + 4 L-Tryptophan + 12 L-Phenylalanine + 20 L-Lysine + 10 L-Tyrosine + 17 L-Threonine + 3 L-Cysteine + 31 L-Leucine + 9 L-Histidine + 23 L-Valine + 18 L-Proline + 22 L-Isoleucine  (cytoplasm)

12616. PAS_chr2-2_0290_Post_translation_PSTA_sec_RAC_complex
   PAS_chr2-2_0290_peptide -> PAS_chr2-2_0290_translocate_1  (cytoplasm)

12617. PAS_chr2-2_0290_Post_translation_PSTA_sec_Ssa1_Ydj1_Snl1_complex
   H2O + ATP + PAS_chr2-2_0290_translocate_1 -> H+ + Phosphate + ADP + PAS_chr2-2_0290_translocate_2  (cytoplasm)

12618. PAS_chr2-2_0290_Post_translation_PSTA_sec_SEC61SEC63C_complex
   PAS_chr2-2_0290_translocate_2 -> PAS_chr2-2_0290_translocate_3  (cytoplasm)

12619. PAS_chr2-2_0290_ERNG_NG_OSTC_complex ER N-glycosylation
   (Glc)3(GlcNAc)2(Man)9(PP-Dol)1 + PAS_chr2-2_0290 -> Dolichyl phosphate + PAS_chr2-2_0290_G3M9  (endoplasmic reticulum)

12620. PAS_chr2-2_0290_ERNG_FLI_NG_Cwh41p_complex ER Glycan trimming I
   H2O + PAS_chr2-2_0290_G3M9 -> D-Glucose + PAS_chr2-2_0290_G2M9  (endoplasmic reticulum)

12621. PAS_chr2-2_0290_ERNG_FLII_NG_Rot2p_complex ER Glycan trimming II
   H2O + PAS_chr2-2_0290_G2M9 -> D-Glucose + PAS_chr2-2_0290_G1M9  (endoplasmic reticulum)

12622. PAS_chr2-2_0290_ERNG_FLIII_NG_Rot2p_complex ER Glycan trimming III
   H2O + PAS_chr2-2_0290_G1M9 -> D-Glucose + PAS_chr2-2_0290_M9  (endoplasmic reticulum)

12623. PAS_chr2-2_0290_ERNG_FLIV_NG_Mns1p_complex ER demanosylation I
   H2O + PAS_chr2-2_0290_M9 -> D-Mannose + PAS_chr2-2_0290_M8  (endoplasmic reticulum)

12624. PAS_chr2-2_0290_M8_s_COPII_normal_ERGL1A_sec_Sec12p_Sar1p_Sec23p_Sec24p_Erv29p_Bet1p_Bos1p_complex Pre budding complex forming for soluble proteins
   H2O + GTP + PAS_chr2-2_0290_M8 -> Phosphate + H+ + GDP + PAS_chr2-2_0290_M8_COP_coated  (endoplasmic reticulum)

12625. PAS_chr2-2_0290_M8_s_COPII_normal_ERGL1A_sec_Sec12p_Sar1p_Shl23p_Lst1p_Erv29p_Bet1p_Bos1p_complex Pre budding complex forming for soluble proteins
   H2O + GTP + PAS_chr2-2_0290_M8 -> Phosphate + H+ + GDP + PAS_chr2-2_0290_M8_COP_coated  (endoplasmic reticulum)

12626. PAS chr2-2 0290 M9 ERAD misfold sec Kar2p complex
   7 ATP + 7 H2O + PAS_chr2-2_0290_M9 -> 7 ADP + 7 Phosphate + 7 H+ + PAS_chr2-2_0290_M9_misf  (endoplasmic reticulum)

12627. PAS chr2-2 0290 M9 ERAD2B
   PAS_chr2-2_0290_M9_misf -> PAS_chr2-2_0290_M9_misf_G1  (endoplasmic reticulum)

12628. PAS_chr2-2_0290_M9_ER demanosylation_s_ERAD3A_sec_Mns1p_complex
   H2O + PAS_chr2-2_0290_M9_misf_G1 -> D-Mannose + PAS_chr2-2_0290_M9_misf_G2  (endoplasmic reticulum)

12629. PAS_chr2-2_0290_M9_ERNG_FL_NG_Htm1p_Pdi1P complex ER demanosylation
   H2O + PAS_chr2-2_0290_M9_misf_G2 -> D-Mannose + PAS_chr2-2_0290_M9_misf_G3  (endoplasmic reticulum)

12630. PAS chr2-2 0290 M9 GPImisfoldII
   PAS_chr2-2_0290_M9_misf_G3 -> PAS_chr2-2_0290_M9_misf_G4  (endoplasmic reticulum)

12631. PAS_chr2-2_0290_M9_Survaliancecplx formation of misfoled protein_Yos9p_Hrd3p_Hrd1p_Usa1p_Der1p
   PAS_chr2-2_0290_M9_misf_G4 -> PAS_chr2-2_0290_M9_misf_G5  (endoplasmic reticulum)

12632. PAS chr2-2 0290 M9 cycle accumulation
   PAS_chr2-2_0290_M9_misf -> PAS_chr2-2_0290_M9_misf2  (endoplasmic reticulum)

12633. PAS chr2-2 0290 M9 cycle accumulation sec acc kar2p complex
   70 ATP + 70 H2O + PAS_chr2-2_0290_M9_misf2 -> 70 ADP + 70 Phosphate + 70 H+ + PAS_chr2-2_0290_M9_misfolding_acc  (endoplasmic reticulum)

12634. PAS_chr2-2_0293_Post_translation_PSTA_sec_RAC_complex
   PAS_chr2-2_0293_peptide -> PAS_chr2-2_0293_translocate_1  (cytoplasm)

12635. PAS_chr2-2_0293_Post_translation_PSTA_sec_Ssa1_Ydj1_Snl1_complex
   H2O + ATP + PAS_chr2-2_0293_translocate_1 -> H+ + Phosphate + ADP + PAS_chr2-2_0293_translocate_2  (cytoplasm)

12636. PAS_chr2-2_0293_Post_translation_PSTA_sec_SEC61SEC63C_complex
   PAS_chr2-2_0293_translocate_2 -> PAS_chr2-2_0293_translocate_3  (cytoplasm)

12637. PAS_chr2-2_0293_OG_EROG_Pmt2p_Pmt5p_Pmt1p_Pmt6p_Pmt4p_complex ER O-glycosylation
   Dolichyl phosphate D-mannose + PAS_chr2-2_0293 -> Dolichyl phosphate + PAS_chr2-2_0293_OG_M1  (endoplasmic reticulum)

12638. PAS chr2-2 0293 OG M1 ERAD misfold sec Kar2p complex
   7 ATP + 7 H2O + PAS_chr2-2_0293_OG_M1 -> 7 ADP + 7 Phosphate + 7 H+ + PAS_chr2-2_0293_OG_M1_misf  (endoplasmic reticulum)

12639. PAS chr2-2 0293 OG M1 ERAD2B
   PAS_chr2-2_0293_OG_M1_misf -> PAS_chr2-2_0293_OG_M1_misf_G1  (endoplasmic reticulum)

12640. PAS_chr2-2_0293_OG_M1_ER no real function3
   PAS_chr2-2_0293_OG_M1_misf_G1 -> PAS_chr2-2_0293_OG_M1_misf_G2  (endoplasmic reticulum)

12641. PAS_chr2-2_0293_OG_M1_ER no real function4
   PAS_chr2-2_0293_OG_M1_misf_G2 -> PAS_chr2-2_0293_OG_M1_misf_G3  (endoplasmic reticulum)

12642. PAS chr2-2 0293 OG M1 GPImisfoldII
   PAS_chr2-2_0293_OG_M1_misf_G3 -> PAS_chr2-2_0293_OG_M1_misf_G4  (endoplasmic reticulum)

12643. PAS_chr2-2_0293_OG_M1_Survaliancecplx formation of misfoled protein_Yos9p_Hrd3p_Hrd1p_Usa1p_Der1p
   PAS_chr2-2_0293_OG_M1_misf_G4 -> PAS_chr2-2_0293_OG_M1_misf_G5  (endoplasmic reticulum)

12644. PAS chr2-2 0293 OG M1 cycle accumulation
   PAS_chr2-2_0293_OG_M1_misf -> PAS_chr2-2_0293_OG_M1_misf2  (endoplasmic reticulum)

12645. PAS chr2-2 0293 OG M1 cycle accumulation sec acc kar2p complex
   70 ATP + 70 H2O + PAS_chr2-2_0293_OG_M1_misf2 -> 70 ADP + 70 Phosphate + 70 H+ + PAS_chr2-2_0293_OG_M1_misfolding_acc  (endoplasmic reticulum)

12646. PAS_chr2-2_0293_OG_M1_s_COPII_normal_ERGL1A_sec_Sec12p_Sar1p_Sec23p_Sec24p_Erv29p_Bet1p_Bos1p_complex Pre budding complex forming for soluble proteins
   H2O + GTP + PAS_chr2-2_0293_OG_M1 -> Phosphate + H+ + GDP + PAS_chr2-2_0293_OG_M1_COP_coated  (endoplasmic reticulum)

12647. PAS_chr2-2_0293_OG_M1_s_COPII_normal_ERGL1A_sec_Sec12p_Sar1p_Shl23p_Lst1p_Erv29p_Bet1p_Bos1p_complex Pre budding complex forming for soluble proteins
   H2O + GTP + PAS_chr2-2_0293_OG_M1 -> Phosphate + H+ + GDP + PAS_chr2-2_0293_OG_M1_COP_coated  (endoplasmic reticulum)

12648. PAS_chr2-2_0302 folding into c
   PAS_chr2-2_0302_peptide -> PAS_chr2-2_0302_folding  (cytoplasm)

12649. PAS_chr2-2_0302 Misfolding
   PAS_chr2-2_0302_folding -> PAS_chr2-2_0302_misfolding  (cytoplasm)

12650. PAS_chr2-2_0302 Misfolding
   PAS_chr2-2_0302_misfolding -> PAS_chr2-2_0302_subunit  (cytoplasm)

12651. r_PAS_chr2-2_0302_subunit_degradation
   1007 H2O + 1007 ATP + PAS_chr2-2_0302_subunit -> 1007 H+ + 1007 Phosphate + 26 L-Glutamine + 53 L-Glutamate + 1007 ADP + 10 L-Methionine + 70 L-Serine + 42 L-Alanine + 45 L-Aspartate + 46 Glycine + 43 L-Asparagine + 35 L-Arginine + 3 L-Tryptophan + 36 L-Phenylalanine + 47 L-Lysine + 20 L-Tyrosine + 46 L-Threonine + 7 L-Cysteine + 69 L-Leucine + 24 L-Histidine + 57 L-Valine + 31 L-Proline + 66 L-Isoleucine  (cytoplasm)

12652. PAS_chr2-2_0309 folding into c
   PAS_chr2-2_0309_peptide -> PAS_chr2-2_0309_folding  (cytoplasm)

12653. PAS_chr2-2_0309 Misfolding
   PAS_chr2-2_0309_folding -> PAS_chr2-2_0309_misfolding  (cytoplasm)

12654. PAS_chr2-2_0309 Misfolding
   PAS_chr2-2_0309_misfolding -> PAS_chr2-2_0309_subunit  (cytoplasm)

12655. r_PAS_chr2-2_0309_subunit_degradation
   188 H2O + 188 ATP + PAS_chr2-2_0309_subunit -> 188 H+ + 188 Phosphate + 3 L-Glutamine + 7 L-Glutamate + 188 ADP + 5 L-Methionine + 16 L-Serine + 6 L-Alanine + 15 L-Aspartate + 9 Glycine + 8 L-Asparagine + 5 L-Arginine + L-Tryptophan + 7 L-Phenylalanine + 10 L-Lysine + 7 L-Tyrosine + 9 L-Threonine + L-Cysteine + 15 L-Leucine + 9 L-Valine + 4 L-Proline + 9 L-Isoleucine  (cytoplasm)

12656. PAS_chr2-2_0311 folding into c
   PAS_chr2-2_0311_peptide -> PAS_chr2-2_0311_folding  (cytoplasm)

12657. PAS_chr2-2_0311 Misfolding
   PAS_chr2-2_0311_folding -> PAS_chr2-2_0311_misfolding  (cytoplasm)

12658. PAS_chr2-2_0311 Misfolding
   PAS_chr2-2_0311_misfolding -> PAS_chr2-2_0311_subunit  (cytoplasm)

12659. r_PAS_chr2-2_0311_subunit_degradation
   221 H2O + 221 ATP + PAS_chr2-2_0311_subunit -> 221 H+ + 221 Phosphate + 6 L-Glutamine + 13 L-Glutamate + 221 ADP + 4 L-Methionine + 5 L-Serine + 2 L-Alanine + 10 L-Aspartate + 13 Glycine + 12 L-Asparagine + 8 L-Arginine + 2 L-Tryptophan + 7 L-Phenylalanine + 9 L-Lysine + 8 L-Tyrosine + 10 L-Threonine + 7 L-Cysteine + 13 L-Leucine + 6 L-Histidine + 12 L-Valine + 13 L-Proline + 11 L-Isoleucine  (cytoplasm)

12660. PAS_chr2-2_0314 folding into c
   PAS_chr2-2_0314_peptide -> PAS_chr2-2_0314_folding  (cytoplasm)

12661. PAS_chr2-2_0314 Misfolding
   PAS_chr2-2_0314_folding -> PAS_chr2-2_0314_misfolding  (cytoplasm)

12662. PAS_chr2-2_0314 Misfolding
   PAS_chr2-2_0314_misfolding -> PAS_chr2-2_0314_subunit  (cytoplasm)

12663. r_PAS_chr2-2_0314_subunit_degradation
   1640 H2O + 1640 ATP + PAS_chr2-2_0314_subunit -> 1640 H+ + 1640 Phosphate + 45 L-Glutamine + 87 L-Glutamate + 1640 ADP + 19 L-Methionine + 112 L-Serine + 71 L-Alanine + 76 L-Aspartate + 63 Glycine + 75 L-Asparagine + 62 L-Arginine + 10 L-Tryptophan + 49 L-Phenylalanine + 91 L-Lysine + 37 L-Tyrosine + 59 L-Threonine + 12 L-Cysteine + 148 L-Leucine + 33 L-Histidine + 74 L-Valine + 57 L-Proline + 83 L-Isoleucine  (cytoplasm)

12664. PAS_chr2-2_0317 folding into c
   PAS_chr2-2_0317_peptide -> PAS_chr2-2_0317_folding  (cytoplasm)

12665. PAS_chr2-2_0317 Misfolding
   PAS_chr2-2_0317_folding -> PAS_chr2-2_0317_misfolding  (cytoplasm)

12666. PAS_chr2-2_0317 Misfolding
   PAS_chr2-2_0317_misfolding -> PAS_chr2-2_0317_subunit  (cytoplasm)

12667. r_PAS_chr2-2_0317_subunit_degradation
   560 H2O + 560 ATP + PAS_chr2-2_0317_subunit -> 560 H+ + 560 Phosphate + 22 L-Glutamine + 32 L-Glutamate + 560 ADP + 13 L-Methionine + 31 L-Serine + 26 L-Alanine + 21 L-Aspartate + 24 Glycine + 18 L-Asparagine + 17 L-Arginine + 8 L-Tryptophan + 17 L-Phenylalanine + 28 L-Lysine + 16 L-Tyrosine + 21 L-Threonine + 8 L-Cysteine + 38 L-Leucine + 16 L-Histidine + 22 L-Valine + 17 L-Proline + 37 L-Isoleucine  (cytoplasm)

12668. PAS_chr2-2_0318 folding into c
   PAS_chr2-2_0318_peptide -> PAS_chr2-2_0318_folding  (cytoplasm)

12669. PAS_chr2-2_0318 Misfolding
   PAS_chr2-2_0318_folding -> PAS_chr2-2_0318_misfolding  (cytoplasm)

12670. PAS_chr2-2_0318 Misfolding
   PAS_chr2-2_0318_misfolding -> PAS_chr2-2_0318_subunit  (cytoplasm)

12671. r_PAS_chr2-2_0318_subunit_degradation
   568 H2O + 568 ATP + PAS_chr2-2_0318_subunit -> 568 H+ + 568 Phosphate + 17 L-Glutamine + 27 L-Glutamate + 568 ADP + 12 L-Methionine + 44 L-Serine + 30 L-Alanine + 25 L-Aspartate + 30 Glycine + 19 L-Asparagine + 14 L-Arginine + 5 L-Tryptophan + 23 L-Phenylalanine + 27 L-Lysine + 10 L-Tyrosine + 25 L-Threonine + 5 L-Cysteine + 44 L-Leucine + 9 L-Histidine + 28 L-Valine + 17 L-Proline + 27 L-Isoleucine  (cytoplasm)

12672. PAS_chr2-2_0322 folding into c
   PAS_chr2-2_0322_peptide -> PAS_chr2-2_0322_folding  (cytoplasm)

12673. PAS_chr2-2_0322 Misfolding
   PAS_chr2-2_0322_folding -> PAS_chr2-2_0322_misfolding  (cytoplasm)

12674. PAS_chr2-2_0322 Misfolding
   PAS_chr2-2_0322_misfolding -> PAS_chr2-2_0322_subunit  (cytoplasm)

12675. r_PAS_chr2-2_0322_subunit_degradation
   278 H2O + 278 ATP + PAS_chr2-2_0322_subunit -> 278 H+ + 278 Phosphate + 7 L-Glutamine + 17 L-Glutamate + 278 ADP + 5 L-Methionine + 20 L-Serine + 9 L-Alanine + 9 L-Aspartate + 10 Glycine + 15 L-Asparagine + 6 L-Arginine + 3 L-Tryptophan + 4 L-Phenylalanine + 20 L-Lysine + 10 L-Tyrosine + 7 L-Threonine + 4 L-Cysteine + 20 L-Leucine + 14 L-Histidine + 11 L-Valine + 8 L-Proline + 16 L-Isoleucine  (cytoplasm)

12676. PAS_chr2-2_0329 folding into c
   PAS_chr2-2_0329_peptide -> PAS_chr2-2_0329_folding  (cytoplasm)

12677. PAS_chr2-2_0329 Misfolding
   PAS_chr2-2_0329_folding -> PAS_chr2-2_0329_misfolding  (cytoplasm)

12678. PAS_chr2-2_0329 Misfolding
   PAS_chr2-2_0329_misfolding -> PAS_chr2-2_0329_subunit  (cytoplasm)

12679. r_PAS_chr2-2_0329_subunit_degradation
   625 H2O + 625 ATP + PAS_chr2-2_0329_subunit -> 625 H+ + 625 Phosphate + 16 L-Glutamine + 37 L-Glutamate + 625 ADP + 13 L-Methionine + 33 L-Serine + 43 L-Alanine + 33 L-Aspartate + 22 Glycine + 13 L-Asparagine + 27 L-Arginine + 7 L-Tryptophan + 17 L-Phenylalanine + 31 L-Lysine + 13 L-Tyrosine + 30 L-Threonine + 5 L-Cysteine + 52 L-Leucine + 14 L-Histidine + 28 L-Valine + 16 L-Proline + 32 L-Isoleucine  (cytoplasm)

12680. PAS_chr2-2_0330_Post_translation_PSTA_sec_RAC_complex
   PAS_chr2-2_0330_peptide -> PAS_chr2-2_0330_translocate_1  (cytoplasm)

12681. PAS_chr2-2_0330_Post_translation_PSTA_sec_Ssa1_Ydj1_Snl1_complex
   H2O + ATP + PAS_chr2-2_0330_translocate_1 -> H+ + Phosphate + ADP + PAS_chr2-2_0330_translocate_2  (cytoplasm)

12682. PAS_chr2-2_0330_Post_translation_PSTA_sec_SEC61SEC63C_complex
   PAS_chr2-2_0330_translocate_2 -> PAS_chr2-2_0330_translocate_3  (cytoplasm)

12683. PAS_chr2-2_0330_ERNG_NG_OSTC_complex ER N-glycosylation
   (Glc)3(GlcNAc)2(Man)9(PP-Dol)1 + PAS_chr2-2_0330 -> Dolichyl phosphate + PAS_chr2-2_0330_G3M9  (endoplasmic reticulum)

12684. PAS_chr2-2_0330_ERNG_FLI_NG_Cwh41p_complex ER Glycan trimming I
   H2O + PAS_chr2-2_0330_G3M9 -> D-Glucose + PAS_chr2-2_0330_G2M9  (endoplasmic reticulum)

12685. PAS_chr2-2_0330_ERNG_FLII_NG_Rot2p_complex ER Glycan trimming II
   H2O + PAS_chr2-2_0330_G2M9 -> D-Glucose + PAS_chr2-2_0330_G1M9  (endoplasmic reticulum)

12686. PAS_chr2-2_0330_ERNG_FLIII_NG_Rot2p_complex ER Glycan trimming III
   H2O + PAS_chr2-2_0330_G1M9 -> D-Glucose + PAS_chr2-2_0330_M9  (endoplasmic reticulum)

12687. PAS_chr2-2_0330_ERNG_FLIV_NG_Mns1p_complex ER demanosylation I
   H2O + PAS_chr2-2_0330_M9 -> D-Mannose + PAS_chr2-2_0330_M8  (endoplasmic reticulum)

12688. PAS_chr2-2_0330_M8_COPII_TransM_ERGL1B_sec_Sec12p_Sar1p_Sec23p_Sec24p_Bet1p_Bos1p_complex Pre budding complex forming for soluble proteins
   H2O + GTP + PAS_chr2-2_0330_M8 -> Phosphate + H+ + GDP + PAS_chr2-2_0330_M8_COP_coated  (endoplasmic reticulum)

12689. PAS_chr2-2_0330_M8_COPII_TransM_ERGL1B_sec_Sec12p_Sar1p_Shl23p_Lst1p_Bet1p_Bos1p_complex Pre budding complex forming for soluble proteins
   H2O + GTP + PAS_chr2-2_0330_M8 -> Phosphate + H+ + GDP + PAS_chr2-2_0330_M8_COP_coated  (endoplasmic reticulum)

12690. PAS chr2-2 0330 M9 ERAD misfold sec Kar2p complex
   9 ATP + 9 H2O + PAS_chr2-2_0330_M9 -> 9 ADP + 9 Phosphate + 9 H+ + PAS_chr2-2_0330_M9_misf  (endoplasmic reticulum)

12691. PAS chr2-2 0330 M9 ERAD2B
   PAS_chr2-2_0330_M9_misf -> PAS_chr2-2_0330_M9_misf_G1  (endoplasmic reticulum)

12692. PAS_chr2-2_0330_M9_ER demanosylation_s_ERAD3A_sec_Mns1p_complex
   H2O + PAS_chr2-2_0330_M9_misf_G1 -> D-Mannose + PAS_chr2-2_0330_M9_misf_G2  (endoplasmic reticulum)

12693. PAS_chr2-2_0330_M9_ERNG_FL_NG_Htm1p_Pdi1P complex ER demanosylation
   H2O + PAS_chr2-2_0330_M9_misf_G2 -> D-Mannose + PAS_chr2-2_0330_M9_misf_G3  (endoplasmic reticulum)

12694. PAS chr2-2 0330 M9 GPImisfoldII
   PAS_chr2-2_0330_M9_misf_G3 -> PAS_chr2-2_0330_M9_misf_G4  (endoplasmic reticulum)

12695. PAS chr2-2 0330 M9 sec Ubc6p Ubc7p Hrd1p Hrd3p Der1p complex
   PAS_chr2-2_0330_M9_misf_G4 -> PAS_chr2-2_0330_M9_misf_G5  (endoplasmic reticulum)

12696. PAS chr2-2 0330 M9 ERADM2 sec Ubc6p Ubc7p Doa10p complex
   PAS_chr2-2_0330_M9_misf_G4 -> PAS_chr2-2_0330_M9_misf_G5  (endoplasmic reticulum)

12697. PAS chr2-2 0330 M9 cycle accumulation
   PAS_chr2-2_0330_M9_misf -> PAS_chr2-2_0330_M9_misf2  (endoplasmic reticulum)

12698. PAS chr2-2 0330 M9 cycle accumulation sec acc kar2p complex
   90 ATP + 90 H2O + PAS_chr2-2_0330_M9_misf2 -> 90 ADP + 90 Phosphate + 90 H+ + PAS_chr2-2_0330_M9_misfolding_acc  (endoplasmic reticulum)

12699. PAS_chr2-2_0337 folding into c
   PAS_chr2-2_0337_peptide -> PAS_chr2-2_0337_folding  (cytoplasm)

12700. PAS_chr2-2_0337 Misfolding
   PAS_chr2-2_0337_folding -> PAS_chr2-2_0337_misfolding  (cytoplasm)

12701. PAS_chr2-2_0337 Misfolding
   PAS_chr2-2_0337_misfolding -> PAS_chr2-2_0337_subunit  (cytoplasm)

12702. r_PAS_chr2-2_0337_subunit_degradation
   421 H2O + 421 ATP + PAS_chr2-2_0337_subunit -> 421 H+ + 421 Phosphate + 9 L-Glutamine + 28 L-Glutamate + 421 ADP + 4 L-Methionine + 23 L-Serine + 37 L-Alanine + 20 L-Aspartate + 19 Glycine + 10 L-Asparagine + 10 L-Arginine + 2 L-Tryptophan + 13 L-Phenylalanine + 30 L-Lysine + 11 L-Tyrosine + 17 L-Threonine + 4 L-Cysteine + 33 L-Leucine + L-Histidine + 21 L-Valine + 8 L-Proline + 25 L-Isoleucine  (cytoplasm)

12703. PAS_chr2-2_0346_Post_translation_PSTB_sec_Sgt2_Get4_Get5_complex
   PAS_chr2-2_0346_peptide -> PAS_chr2-2_0346_translocate_1  (cytoplasm)

12704. PAS_chr2-2_0346_Post_translation_PSTB_sec_Get3_complex
   H2O + ATP + PAS_chr2-2_0346_translocate_1 -> H+ + Phosphate + ADP + PAS_chr2-2_0346_translocate_2  (cytoplasm)

12705. PAS_chr2-2_0355_Post_translation_PSTA_sec_RAC_complex
   PAS_chr2-2_0355_peptide -> PAS_chr2-2_0355_translocate_1  (cytoplasm)

12706. PAS_chr2-2_0355_Post_translation_PSTA_sec_Ssa1_Ydj1_Snl1_complex
   H2O + ATP + PAS_chr2-2_0355_translocate_1 -> H+ + Phosphate + ADP + PAS_chr2-2_0355_translocate_2  (cytoplasm)

12707. PAS_chr2-2_0355_Post_translation_PSTA_sec_SEC61SEC63C_complex
   PAS_chr2-2_0355_translocate_2 -> PAS_chr2-2_0355_translocate_3  (cytoplasm)

12708. PAS_chr2-2_0357_Post_translation_PSTA_sec_RAC_complex
   PAS_chr2-2_0357_peptide -> PAS_chr2-2_0357_translocate_1  (cytoplasm)

12709. PAS_chr2-2_0357_Post_translation_PSTA_sec_Ssa1_Ydj1_Snl1_complex
   H2O + ATP + PAS_chr2-2_0357_translocate_1 -> H+ + Phosphate + ADP + PAS_chr2-2_0357_translocate_2  (cytoplasm)

12710. PAS_chr2-2_0357_Post_translation_PSTA_sec_SEC61SEC63C_complex
   PAS_chr2-2_0357_translocate_2 -> PAS_chr2-2_0357_translocate_3  (cytoplasm)

12711. PAS_chr2-2_0359 folding into c
   PAS_chr2-2_0359_peptide -> PAS_chr2-2_0359_folding  (cytoplasm)

12712. PAS_chr2-2_0359 Misfolding
   PAS_chr2-2_0359_folding -> PAS_chr2-2_0359_misfolding  (cytoplasm)

12713. PAS_chr2-2_0359 Misfolding
   PAS_chr2-2_0359_misfolding -> PAS_chr2-2_0359_subunit  (cytoplasm)

12714. r_PAS_chr2-2_0359_subunit_degradation
   318 H2O + 318 ATP + PAS_chr2-2_0359_subunit -> 318 H+ + 318 Phosphate + 12 L-Glutamine + 12 L-Glutamate + 318 ADP + 6 L-Methionine + 16 L-Serine + 9 L-Alanine + 21 L-Aspartate + 19 Glycine + 11 L-Asparagine + 10 L-Arginine + 3 L-Tryptophan + 19 L-Phenylalanine + 17 L-Lysine + 10 L-Tyrosine + 10 L-Threonine + 2 L-Cysteine + 22 L-Leucine + 7 L-Histidine + 14 L-Valine + 11 L-Proline + 15 L-Isoleucine  (cytoplasm)

12715. PAS_chr2-2_0382 folding into c
   PAS_chr2-2_0382_peptide -> PAS_chr2-2_0382_folding  (cytoplasm)

12716. PAS_chr2-2_0382 Misfolding
   PAS_chr2-2_0382_folding -> PAS_chr2-2_0382_misfolding  (cytoplasm)

12717. PAS_chr2-2_0382 Misfolding
   PAS_chr2-2_0382_misfolding -> PAS_chr2-2_0382_subunit  (cytoplasm)

12718. r_PAS_chr2-2_0382_subunit_degradation
   209 H2O + 209 ATP + PAS_chr2-2_0382_subunit -> 209 H+ + 209 Phosphate + 7 L-Glutamine + 15 L-Glutamate + 209 ADP + 2 L-Methionine + 11 L-Serine + 3 L-Alanine + 8 L-Aspartate + 14 Glycine + 7 L-Asparagine + L-Arginine + L-Tryptophan + 13 L-Phenylalanine + 21 L-Lysine + 5 L-Tyrosine + 5 L-Threonine + 3 L-Cysteine + 16 L-Leucine + 2 L-Histidine + 9 L-Valine + 9 L-Proline + 10 L-Isoleucine  (cytoplasm)

12719. PAS_chr2-2_0391_Post_translation_PSTA_sec_RAC_complex
   PAS_chr2-2_0391_peptide -> PAS_chr2-2_0391_translocate_1  (cytoplasm)

12720. PAS_chr2-2_0391_Post_translation_PSTA_sec_Ssa1_Ydj1_Snl1_complex
   H2O + ATP + PAS_chr2-2_0391_translocate_1 -> H+ + Phosphate + ADP + PAS_chr2-2_0391_translocate_2  (cytoplasm)

12721. PAS_chr2-2_0391_Post_translation_PSTA_sec_SEC61SEC63C_complex
   PAS_chr2-2_0391_translocate_2 -> PAS_chr2-2_0391_translocate_3  (cytoplasm)

12722. PAS_chr2-2_0391_ERNG_NG_OSTC_complex ER N-glycosylation
   (Glc)3(GlcNAc)2(Man)9(PP-Dol)1 + PAS_chr2-2_0391 -> Dolichyl phosphate + PAS_chr2-2_0391_G3M9  (endoplasmic reticulum)

12723. PAS_chr2-2_0391_ERNG_FLI_NG_Cwh41p_complex ER Glycan trimming I
   H2O + PAS_chr2-2_0391_G3M9 -> D-Glucose + PAS_chr2-2_0391_G2M9  (endoplasmic reticulum)

12724. PAS_chr2-2_0391_ERNG_FLII_NG_Rot2p_complex ER Glycan trimming II
   H2O + PAS_chr2-2_0391_G2M9 -> D-Glucose + PAS_chr2-2_0391_G1M9  (endoplasmic reticulum)

12725. PAS_chr2-2_0391_ERNG_FLIII_NG_Rot2p_complex ER Glycan trimming III
   H2O + PAS_chr2-2_0391_G1M9 -> D-Glucose + PAS_chr2-2_0391_M9  (endoplasmic reticulum)

12726. PAS_chr2-2_0391_ERNG_FLIV_NG_Mns1p_complex ER demanosylation I
   H2O + PAS_chr2-2_0391_M9 -> D-Mannose + PAS_chr2-2_0391_M8  (endoplasmic reticulum)

12727. PAS_chr2-2_0391_M8_COPII_TransM_ERGL1B_sec_Sec12p_Sar1p_Sec23p_Sec24p_Bet1p_Bos1p_complex Pre budding complex forming for soluble proteins
   H2O + GTP + PAS_chr2-2_0391_M8 -> Phosphate + H+ + GDP + PAS_chr2-2_0391_M8_COP_coated  (endoplasmic reticulum)

12728. PAS_chr2-2_0391_M8_COPII_TransM_ERGL1B_sec_Sec12p_Sar1p_Shl23p_Lst1p_Bet1p_Bos1p_complex Pre budding complex forming for soluble proteins
   H2O + GTP + PAS_chr2-2_0391_M8 -> Phosphate + H+ + GDP + PAS_chr2-2_0391_M8_COP_coated  (endoplasmic reticulum)

12729. PAS chr2-2 0391 M9 ERAD misfold sec Kar2p complex
   12 ATP + 12 H2O + PAS_chr2-2_0391_M9 -> 12 ADP + 12 Phosphate + 12 H+ + PAS_chr2-2_0391_M9_misf  (endoplasmic reticulum)

12730. PAS chr2-2 0391 M9 ERAD2B
   PAS_chr2-2_0391_M9_misf -> PAS_chr2-2_0391_M9_misf_G1  (endoplasmic reticulum)

12731. PAS_chr2-2_0391_M9_ER demanosylation_s_ERAD3A_sec_Mns1p_complex
   H2O + PAS_chr2-2_0391_M9_misf_G1 -> D-Mannose + PAS_chr2-2_0391_M9_misf_G2  (endoplasmic reticulum)

12732. PAS_chr2-2_0391_M9_ERNG_FL_NG_Htm1p_Pdi1P complex ER demanosylation
   H2O + PAS_chr2-2_0391_M9_misf_G2 -> D-Mannose + PAS_chr2-2_0391_M9_misf_G3  (endoplasmic reticulum)

12733. PAS chr2-2 0391 M9 GPImisfoldII
   PAS_chr2-2_0391_M9_misf_G3 -> PAS_chr2-2_0391_M9_misf_G4  (endoplasmic reticulum)

12734. PAS_chr2-2_0391_M9_Survaliancecplx formation of misfoled protein_Yos9p_Hrd3p_Hrd1p_Usa1p_Der1p
   PAS_chr2-2_0391_M9_misf_G4 -> PAS_chr2-2_0391_M9_misf_G5  (endoplasmic reticulum)

12735. PAS chr2-2 0391 M9 cycle accumulation
   PAS_chr2-2_0391_M9_misf -> PAS_chr2-2_0391_M9_misf2  (endoplasmic reticulum)

12736. PAS chr2-2 0391 M9 cycle accumulation sec acc kar2p complex
   120 ATP + 120 H2O + PAS_chr2-2_0391_M9_misf2 -> 120 ADP + 120 Phosphate + 120 H+ + PAS_chr2-2_0391_M9_misfolding_acc  (endoplasmic reticulum)

12737. PAS_chr2-2_0402 folding into c
   PAS_chr2-2_0402_peptide -> PAS_chr2-2_0402_folding  (cytoplasm)

12738. PAS_chr2-2_0402 Misfolding
   PAS_chr2-2_0402_folding -> PAS_chr2-2_0402_misfolding  (cytoplasm)

12739. PAS_chr2-2_0402 Misfolding
   PAS_chr2-2_0402_misfolding -> PAS_chr2-2_0402_subunit  (cytoplasm)

12740. r_PAS_chr2-2_0402_subunit_degradation
   731 H2O + 731 ATP + PAS_chr2-2_0402_subunit -> 731 H+ + 731 Phosphate + 25 L-Glutamine + 40 L-Glutamate + 731 ADP + 17 L-Methionine + 38 L-Serine + 51 L-Alanine + 34 L-Aspartate + 34 Glycine + 16 L-Asparagine + 34 L-Arginine + 5 L-Tryptophan + 11 L-Phenylalanine + 31 L-Lysine + 11 L-Tyrosine + 28 L-Threonine + 10 L-Cysteine + 53 L-Leucine + 11 L-Histidine + 49 L-Valine + 21 L-Proline + 45 L-Isoleucine  (cytoplasm)

12741. PAS_chr2-2_0408 folding into c
   PAS_chr2-2_0408_peptide -> PAS_chr2-2_0408_folding  (cytoplasm)

12742. PAS_chr2-2_0408 Misfolding
   PAS_chr2-2_0408_folding -> PAS_chr2-2_0408_misfolding  (cytoplasm)

12743. PAS_chr2-2_0408 Misfolding
   PAS_chr2-2_0408_misfolding -> PAS_chr2-2_0408_subunit  (cytoplasm)

12744. r_PAS_chr2-2_0408_subunit_degradation
   422 H2O + 422 ATP + PAS_chr2-2_0408_subunit -> 422 H+ + 422 Phosphate + 11 L-Glutamine + 17 L-Glutamate + 422 ADP + 5 L-Methionine + 24 L-Serine + 25 L-Alanine + 17 L-Aspartate + 25 Glycine + 15 L-Asparagine + 10 L-Arginine + L-Tryptophan + 11 L-Phenylalanine + 15 L-Lysine + 13 L-Tyrosine + 19 L-Threonine + 13 L-Cysteine + 34 L-Leucine + 11 L-Histidine + 26 L-Valine + 14 L-Proline + 20 L-Isoleucine  (cytoplasm)

12745. PAS_chr2-2_0423 folding into c
   PAS_chr2-2_0423_peptide -> PAS_chr2-2_0423_folding  (cytoplasm)

12746. PAS_chr2-2_0423 Misfolding
   PAS_chr2-2_0423_folding -> PAS_chr2-2_0423_misfolding  (cytoplasm)

12747. PAS_chr2-2_0423 Misfolding
   PAS_chr2-2_0423_misfolding -> PAS_chr2-2_0423_subunit  (cytoplasm)

12748. r_PAS_chr2-2_0423_subunit_degradation
   1740 H2O + 1740 ATP + PAS_chr2-2_0423_subunit -> 1740 H+ + 1740 Phosphate + 40 L-Glutamine + 79 L-Glutamate + 1740 ADP + 25 L-Methionine + 105 L-Serine + 73 L-Alanine + 79 L-Aspartate + 122 Glycine + 63 L-Asparagine + 69 L-Arginine + 3 L-Tryptophan + 52 L-Phenylalanine + 76 L-Lysine + 41 L-Tyrosine + 79 L-Threonine + 20 L-Cysteine + 129 L-Leucine + 27 L-Histidine + 99 L-Valine + 62 L-Proline + 97 L-Isoleucine  (cytoplasm)

12749. PAS_chr2-2_0437 folding into c
   PAS_chr2-2_0437_peptide -> PAS_chr2-2_0437_folding  (cytoplasm)

12750. PAS_chr2-2_0437 Misfolding
   PAS_chr2-2_0437_folding -> PAS_chr2-2_0437_misfolding  (cytoplasm)

12751. PAS_chr2-2_0437 Misfolding
   PAS_chr2-2_0437_misfolding -> PAS_chr2-2_0437_subunit  (cytoplasm)

12752. r_PAS_chr2-2_0437_subunit_degradation
   1982 H2O + 1982 ATP + PAS_chr2-2_0437_subunit -> 1982 H+ + 1982 Phosphate + 50 L-Glutamine + 107 L-Glutamate + 1982 ADP + 26 L-Methionine + 126 L-Serine + 85 L-Alanine + 87 L-Aspartate + 90 Glycine + 84 L-Asparagine + 85 L-Arginine + 27 L-Tryptophan + 73 L-Phenylalanine + 70 L-Lysine + 68 L-Tyrosine + 77 L-Threonine + 26 L-Cysteine + 150 L-Leucine + 43 L-Histidine + 84 L-Valine + 74 L-Proline + 94 L-Isoleucine  (cytoplasm)

12753. PAS_chr2-2_0446 folding into c
   PAS_chr2-2_0446_peptide -> PAS_chr2-2_0446_folding  (cytoplasm)

12754. PAS_chr2-2_0446 Misfolding
   PAS_chr2-2_0446_folding -> PAS_chr2-2_0446_misfolding  (cytoplasm)

12755. PAS_chr2-2_0446 Misfolding
   PAS_chr2-2_0446_misfolding -> PAS_chr2-2_0446_subunit  (cytoplasm)

12756. r_PAS_chr2-2_0446_subunit_degradation
   305 H2O + 305 ATP + PAS_chr2-2_0446_subunit -> 305 H+ + 305 Phosphate + 7 L-Glutamine + 16 L-Glutamate + 305 ADP + 2 L-Methionine + 19 L-Serine + 10 L-Alanine + 19 L-Aspartate + 9 Glycine + 12 L-Asparagine + 5 L-Arginine + 2 L-Tryptophan + 12 L-Phenylalanine + 22 L-Lysine + 13 L-Tyrosine + 12 L-Threonine + 2 L-Cysteine + 22 L-Leucine + 4 L-Histidine + 21 L-Valine + 8 L-Proline + 19 L-Isoleucine  (cytoplasm)

12757. PAS_chr2-2_0480 folding into c
   PAS_chr2-2_0480_peptide -> PAS_chr2-2_0480_folding  (cytoplasm)

12758. PAS_chr2-2_0480 Misfolding
   PAS_chr2-2_0480_folding -> PAS_chr2-2_0480_misfolding  (cytoplasm)

12759. PAS_chr2-2_0480 Misfolding
   PAS_chr2-2_0480_misfolding -> PAS_chr2-2_0480_subunit  (cytoplasm)

12760. r_PAS_chr2-2_0480_subunit_degradation
   414 H2O + 414 ATP + PAS_chr2-2_0480_subunit -> 414 H+ + 414 Phosphate + 8 L-Glutamine + 25 L-Glutamate + 414 ADP + 8 L-Methionine + 20 L-Serine + 34 L-Alanine + 16 L-Aspartate + 28 Glycine + 9 L-Asparagine + 12 L-Arginine + 2 L-Tryptophan + 11 L-Phenylalanine + 21 L-Lysine + 10 L-Tyrosine + 26 L-Threonine + 4 L-Cysteine + 28 L-Leucine + 4 L-Histidine + 20 L-Valine + 13 L-Proline + 21 L-Isoleucine  (cytoplasm)

12761. PAS_chr2-2_0481 signal peptide recognition
   PAS_chr2-2_0481_peptide -> PAS_chr2-2_0481_translocate_1  (cytoplasm)

12762. PAS_chr2-2_0481 signal peptide recognition
   PAS_chr2-2_0481_translocate_1 -> PAS_chr2-2_0481_translocate_2  (cytoplasm)

12763. Biding of PAS_chr2-2_0481-SRPC-SRC to the translocator SEC61C SRCPC and SRC dissociation
   2 H2O + 2 GTP + PAS_chr2-2_0481_translocate_2 -> H+ + 2 Phosphate + 2 GDP + PAS_chr2-2_0481_translocate_3  (cytoplasm)

12764. Biding of PAS_chr2-2_0481-SRPC-SRC to the translocator SEC61C alternative SRCPC and SRC dissociation
   2 H2O + 2 GTP + PAS_chr2-2_0481_translocate_2 -> H+ + 2 Phosphate + 2 GDP + PAS_chr2-2_0481_translocate_3  (cytoplasm)

12765. PAS_chr2-2_0481_OG_EROG_Pmt2p_Pmt5p_Pmt1p_Pmt6p_Pmt4p_complex ER O-glycosylation
   Dolichyl phosphate D-mannose + PAS_chr2-2_0481 -> Dolichyl phosphate + PAS_chr2-2_0481_OG_M1  (endoplasmic reticulum)

12766. PAS_chr2-2_0481_OG_M1_ERNG_NG_OSTC_complex ER N-glycosylation
   3 (Glc)3(GlcNAc)2(Man)9(PP-Dol)1 + PAS_chr2-2_0481_OG_M1 -> 3 Dolichyl phosphate + PAS_chr2-2_0481_OG_M1_G3M9  (endoplasmic reticulum)

12767. PAS_chr2-2_0481_OG_M1_ERNG_FLI_NG_Cwh41p_complex ER Glycan trimming I
   3 H2O + PAS_chr2-2_0481_OG_M1_G3M9 -> 3 D-Glucose + PAS_chr2-2_0481_OG_M1_G2M9  (endoplasmic reticulum)

12768. PAS_chr2-2_0481_OG_M1_ERNG_FLII_NG_Rot2p_complex ER Glycan trimming II
   3 H2O + PAS_chr2-2_0481_OG_M1_G2M9 -> 3 D-Glucose + PAS_chr2-2_0481_OG_M1_G1M9  (endoplasmic reticulum)

12769. PAS_chr2-2_0481_OG_M1_ERNG_FLIII_NG_Rot2p_complex ER Glycan trimming III
   3 H2O + PAS_chr2-2_0481_OG_M1_G1M9 -> 3 D-Glucose + PAS_chr2-2_0481_OG_M1_M9  (endoplasmic reticulum)

12770. PAS_chr2-2_0481_OG_M1_ERNG_FLIV_NG_Mns1p_complex ER demanosylation I
   3 H2O + PAS_chr2-2_0481_OG_M1_M9 -> 3 D-Mannose + PAS_chr2-2_0481_OG_M1_M8  (endoplasmic reticulum)

12771. PAS_chr2-2_0481_OG_M1_M8_s_COPII_normal_ERGL1A_sec_Sec12p_Sar1p_Sec23p_Sec24p_Erv29p_Bet1p_Bos1p_complex Pre budding complex forming for soluble proteins
   H2O + GTP + PAS_chr2-2_0481_OG_M1_M8 -> Phosphate + H+ + GDP + PAS_chr2-2_0481_OG_M1_M8_COP_coated  (endoplasmic reticulum)

12772. PAS_chr2-2_0481_OG_M1_M8_s_COPII_normal_ERGL1A_sec_Sec12p_Sar1p_Shl23p_Lst1p_Erv29p_Bet1p_Bos1p_complex Pre budding complex forming for soluble proteins
   H2O + GTP + PAS_chr2-2_0481_OG_M1_M8 -> Phosphate + H+ + GDP + PAS_chr2-2_0481_OG_M1_M8_COP_coated  (endoplasmic reticulum)

12773. PAS chr2-2 0481 OG M1 M9 ERAD misfold sec Kar2p complex
   9 ATP + 9 H2O + PAS_chr2-2_0481_OG_M1_M9 -> 9 ADP + 9 Phosphate + 9 H+ + PAS_chr2-2_0481_OG_M1_M9_misf  (endoplasmic reticulum)

12774. PAS chr2-2 0481 OG M1 M9 ERAD2B
   PAS_chr2-2_0481_OG_M1_M9_misf -> PAS_chr2-2_0481_OG_M1_M9_misf_G1  (endoplasmic reticulum)

12775. PAS_chr2-2_0481_OG_M1_M9_ER demanosylation_s_ERAD3A_sec_Mns1p_complex
   3 H2O + PAS_chr2-2_0481_OG_M1_M9_misf_G1 -> 3 D-Mannose + PAS_chr2-2_0481_OG_M1_M9_misf_G2  (endoplasmic reticulum)

12776. PAS_chr2-2_0481_OG_M1_M9_ERNG_FL_NG_Htm1p_Pdi1P complex ER demanosylation
   3 H2O + PAS_chr2-2_0481_OG_M1_M9_misf_G2 -> 3 D-Mannose + PAS_chr2-2_0481_OG_M1_M9_misf_G3  (endoplasmic reticulum)